One subsystem of AGORA2 Staphylococcus epidermidis BVS058A4, a genome-scale metabolic model of Staphylococcus epidermidis BVS058A4, version 2.01: 7 reactions and 11 genes.

1. 2-Hydroxy-3-oxoadipate glyoxylate-lyase (carboxylating)
   2-Hydroxy-3-oxoadipate + Carbon dioxide <-> 2-Oxoglutarate + glyoxylate + proton  (cytosol)
   Genes: HMPREF9281_RS10200

2. glu-L[c]:ferredoxin oxidoreductase (transaminating), EC 1.4.7.1
   Oxidized ferredoxin + 2 L-glutamate <-> 2-Oxoglutarate + Reduced ferredoxin + L-glutamine  (cytosol)
   Genes: 883130.3.1179_5.peg

3. Glyoxylate Oxidase
   glyoxylate + Water + Nicotinamide adenine dinucleotide -> 2 proton + Nicotinamide adenine dinucleotide - reduced + oxalate(2-)  (cytosol)
   Genes: HMPREF9281_RS02370 or WP_002474777.1 or HMPREF9281_RS01325 or WP_002474841.1

4. Glycolate dehydrogenase (NAD), EC 1.1.1.26
   glyoxylate + proton + Nicotinamide adenine dinucleotide - reduced -> glycolate + Nicotinamide adenine dinucleotide  (cytosol)
   Genes: ((HMPREF9281_RS05415 or HMPREF9281_RS10710) and (HMPREF9281_RS10710 or HMPREF9281_RS05415)) or (HMPREF9281_RS10710 or HMPREF9281_RS05415) or WP_002477137.1

5. Glycolate Dehydrogenase (NADP), EC 1.1.1.79
   glyoxylate + proton + Nicotinamide adenine dinucleotide phosphate - reduced -> glycolate + Nicotinamide adenine dinucleotide phosphate  (cytosol)
   Genes: (HMPREF9281_RS10710 or HMPREF9281_RS05415) and (HMPREF9281_RS05415 or HMPREF9281_RS10710)

6. Formate Dehydrogenase, EC 1.2.1.2
   Formate + Nicotinamide adenine dinucleotide -> Carbon dioxide + Nicotinamide adenine dinucleotide - reduced  (cytosol)
   Genes: HMPREF9281_RS01605

7. Phosphoglycolate Phosphatase, EC 3.1.3.18
   2-phosphonatoglycolate(3-) + Water -> glycolate + hydrogenphosphate  (cytosol)
   Genes: HMPREF9281_RS05500

Subsystem: Glyoxylate and dicarboxylate metabolism